Cell wall biosynthesis in Lactobacillus murinus ASF361
Subsystem of AGORA2 Lactobacillus murinus ASF361, a genome-scale metabolic model of Lactobacillus murinus ASF361, version 2.01. It holds 56 reactions and 21 genes.
Reactions are grouped by the subsystem they have in other AGORA2 strains.

1. CDP-glycerol polyglycerophosphate glycerophosphotransferase
   N-Acetyl-beta-D-mannosaminyl-1,4-N-acetyl-D- glucosaminyldiphosphoundecaprenol + 45 CDPglycerol <-> 45 CMP + 45 proton + Prenol-45n teichoic acid  (cytoplasm)

2. D-alanine-polyphosphoribitol ligase
   45 D-alanine + 45 ATP + Prenol-45n teichoic acid -> 45 AMP + 45 Water + 45 Diphosphate + Prenol-45n teichoic acid-alanine substituted  (cytoplasm)
   Genes: C822_RS00235 and C822_RS00245 and C822_RS00240 and C822_RS00250

3. Teichoic acid D-alanine substituted export
   Peptidoglycan polymer (n-1 subunits) + Prenol-45n teichoic acid-alanine substituted <-> glycerol teichoic acid (n=45), linked, D-ala substituted + Undecaprenyl phosphate  (cytoplasm)
   Genes: unknown gene and C822_RS09835

4. UDP-N-acetylglucosamine:undecaprenylphosphate N-acetylglucosamine -1-phosphate transferase, EC 2.7.8.33
   UDP-N-acetyl-alpha-D-glucosamine(2-) + Undecaprenyl phosphate -> UMP + Undecaprenyl diphospho N-acetyl-glucosamine  (cytoplasm)
   Genes: C822_RS03065

5. Minor teichoic acid synthesis (n=30)
   Water + 30 UDP-N-acetyl-D-galactosamine(2-) + 30 UDPglucose <-> minor teichoic acid (acetylgalactosamine glucose phosphate, n=30) + 30 UDP + 30 UMP  (cytoplasm)

6. phospho-N-acetylmuramoyl-pentapeptide-transferase (gamma-glutamate), EC 2.7.8.13
   UDP-N-acetylmuramoyl-L-alanyl-gamma-D-glutamyl-L-lysyl-D-alanyl-D-alanine + Undecaprenyl phosphate -> Undecaprenyl-diphospho-N-acetylmuramoyl-L-alanyl-gamma-D-glutamyl-L-lysyl-D-alanyl-D-alanine + UMP  (cytoplasm)
   Genes: C822_RS04230

7. UDP-N-acetylglucosamine-N-acetylmuramyl-(pentapeptide)pyrophosphoryl-undecaprenol N-acetylglucosamine transferase, EC 2.4.1.227
   Undecaprenyl-diphospho-N-acetylmuramoyl-L-alanyl-gamma-D-glutamyl-L-lysyl-D-alanyl-D-alanine + UDP-N-acetyl-alpha-D-glucosamine(2-) -> proton + Undecaprenyl-diphospho-N-acetylmuramoyl-(N-acetylglucosamine)-L-alanyl-gamma-D-glutamyl-L-lysyl-D-alanyl-D-alanine + UDP  (cytoplasm)
   Genes: C822_RS04220

8. glutamine synthetase (uaaGgla), EC 6.3.1.2
   ATP + Ammonium + Undecaprenyl-diphospho-N-acetylmuramoyl-(N-acetylglucosamine)-L-alanyl-gamma-D-glutamyl-L-lysyl-D-alanyl-D-alanine -> ADP + proton + hydrogenphosphate + Undecaprenyl-diphospho-N-acetylmuramoyl-(N-acetylglucosamine)-L-alanyl-D-isoglutaminyl-L-lysyl-D-alanyl-D-alanine  (cytoplasm)
   Genes: C822_RS00325

9. phospho-N-acetylmuramoyl-pentapeptide-transferase (meso-2,6-diaminopimelate), EC 2.7.8.13
   Undecaprenyl phosphate + UDP-N-acetylmuramoyl-L-alanyl-D-glutamyl-meso-2,6-diaminopimeloyl-D-alanyl-D-alanine -> Undecaprenyl-diphospho-N-acetylmuramoyl-L-alanyl-D-glutamyl-meso-2,6-diaminopimeloyl-D-alanyl-D-alanine + UMP  (cytoplasm)
   Genes: C822_RS04230

10. UDP-N-acetylglucosamine-N-acetylmuramyl-(pentapeptide)pyrophosphoryl-undecaprenol N-acetylglucosamine transferase, EC 2.4.1.227
   UDP-N-acetyl-alpha-D-glucosamine(2-) + Undecaprenyl-diphospho-N-acetylmuramoyl-L-alanyl-D-glutamyl-meso-2,6-diaminopimeloyl-D-alanyl-D-alanine -> proton + Undecaprenyl-diphospho-N-acetylmuramoyl-(N-acetylglucosamine)-L-ala-D-glu-meso-2,6-diaminopimeloyl-D-ala-D-ala + UDP  (cytoplasm)
   Genes: C822_RS04220

11. glutamine synthetase (uaagmda), EC 6.3.1.2
   ATP + Ammonium + Undecaprenyl-diphospho-N-acetylmuramoyl-(N-acetylglucosamine)-L-ala-D-glu-meso-2,6-diaminopimeloyl-D-ala-D-ala -> ADP + proton + hydrogenphosphate + Undecaprenyl-diphospho-N-acetylmuramoyl-(N-acetylglucosamine)-L-alanyl-D-glutaminyl-meso-2,6-diaminopimeloyl-D-alanyl-D-alanine  (cytoplasm)
   Genes: C822_RS00325

12. Peptidoglycan subunit synthesis
   Peptidoglycan polymer (n-1 subunits) + proton + Undecaprenyl-diphospho-N-acetylmuramoyl-(N-acetylglucosamine)-L-ala-D-glu-meso-2,6-diaminopimeloyl-D-ala-D-ala -> Peptidoglycan polymer (n subunits) + Carbon dioxide + Undecaprenyl diphosphate  (cytoplasm)
   Genes: C822_RS02520 or C822_RS01530

13. undecaprenyl-diphosphatase, EC 3.6.1.27
   Water + Undecaprenyl diphosphate -> proton + hydrogenphosphate + Undecaprenyl phosphate  (cytoplasm)
   Genes: C822_RS09290

14. Teichoic acid glucose substituted export
   Peptidoglycan polymer (n-1 subunits) + Prenol-45n teichoic acid-glucose substituted <-> glycerol teichoic acid (n=45), linked, glucose substituted + Undecaprenyl phosphate  (cytoplasm)
   Genes: C822_RS09835 and unknown gene

15. Teichoic acid unsubstituted export
   Peptidoglycan polymer (n-1 subunits) + Prenol-45n teichoic acid <-> glycerol teichoic acid (n=45), linked, unsubstituted + Undecaprenyl phosphate  (cytoplasm)
   Genes: C822_RS09835 and unknown gene

16. Polyglycerol-phosphate alpha-glucosyltransferase
   Prenol-45n teichoic acid + 45 UDPglucose <-> 45 proton + Prenol-45n teichoic acid-glucose substituted + 45 UDP  (cytoplasm)

17. glucosamine-1-phosphate N-acetyltransferase, EC 2.3.1.157
   Acetyl-CoA + D-Glucosamine 1-phosphate -> N-Acetyl-D-glucosamine 1-phosphate + Coenzyme A + proton  (cytoplasm)
   Genes: C822_RS03640 and C822_RS03640

18. glutamine synthetase (uaaAgld), EC 6.3.1.2
   ATP + Ammonium + Undecaprenyl-diphospho-N-acetylmuramoyl-(N-acetylglucosamine)-L-alanyl-D-glutamyl-L-lysyl-D-alanyl-D-alanine -> ADP + proton + hydrogenphosphate + Undecaprenyl-diphospho-N-acetylmuramoyl-(N-acetylglucosamine)-L-alanyl-D-glutaminyl-L-lysyl-D-alanyl-D-alanine  (cytoplasm)
   Genes: C822_RS00325

19. Hexadecanoyl(palmitoyl)-glycerol-3-phosphate O-acyltransferase
   Glycerol 3-phosphate + fa6coa,Iso-C16:0 CoA Isohexadecanoyl-CoA <-> 1-hexadecanoyl-sn-glycerol 3-phosphate + Coenzyme A  (cytoplasm)
   Genes: C822_RS00415 and C822_RS01625

20. isoheptadecanoyl-UDP-glucosyltransferase (monoglucosyl)
   1,2-Diisoheptadecanoyl-sn-glycerol + UDPglucose <-> proton + Monoglucosyl-1,2 diisoheptadecanoylglycerol + UDP  (cytoplasm)

21. isoheptadecanoyl-UDP-glucosyltransferase (diglucosyl)
   Monoglucosyl-1,2 diisoheptadecanoylglycerol + UDPglucose <-> Diglucosyl-1,2 diisoheptadecanoylglycerol + proton + UDP  (cytoplasm)

22. isoheptadecanoyl-lipoteichoic acid synthesis (n=24), linked, unsubstituted, EC 2.7.8.12
   24 CDPglycerol + Diglucosyl-1,2 diisoheptadecanoylglycerol <-> 24 CMP + 24 proton + Isoheptadecanoyllipoteichoic acid (n=24), linked, unsubstituted  (cytoplasm)

23. Isoheptadecanoyl-lipoteichoic acid synthesis n=24 linked glucose substituted
   Isoheptadecanoyllipoteichoic acid (n=24), linked, unsubstituted + 24 UDPglucose <-> 24 proton + Isoheptadecanoyllipoteichoic acid (n=24), linked, glucose substituted + 24 UDP  (cytoplasm)

24. Isoheptadecanoyl-lipoteichoic acid synthesis n=24 unlinked D-alanine substituted
   24 D-alanine + 24 ATP + Isoheptadecanoyllipoteichoic acid (n=24), linked, unsubstituted -> 24 AMP + 24 Water + Isoheptadecanoyllipoteichoic acid (n=24), linked, D-alanine substituted + 24 Diphosphate  (cytoplasm)
   Genes: C822_RS00250

25. isoheptadecanoyl-lipoteichoic acid synthesis (n=24), linked, N-acetylglucosamine substituted, EC 2.7.8.-
   Isoheptadecanoyllipoteichoic acid (n=24), linked, unsubstituted + 24 UDP-N-acetyl-alpha-D-glucosamine(2-) <-> 24 proton + Isoheptadecanoyllipoteichoic acid (n=24), linked, N-acetyl-D-glucosamine + 24 UDP  (cytoplasm)
   Genes: C822_RS03065

26. phosphoglucosamine mutase, EC 5.4.2.10
   D-Glucosamine 1-phosphate <-> D-Glucosamine 6-phosphate  (cytoplasm)
   Genes: C822_RS02965 or C822_RS10065

27. Stearoyl-glycerol-3-phosphate O-acyltransferase
   Glycerol 3-phosphate + Stearoyl-CoA (n-C18:0CoA) -> 1-octadecanoyl-sn-glycerol 3-phosphate + Coenzyme A  (cytoplasm)
   Genes: C822_RS00415 and C822_RS01625

28. Stearoyl-UDP-glucosyltransferase monoglucosyl
   1,2-Diacyl-sn-glycerol (dioctadecanoyl, n-C18:0) + UDPglucose -> proton + Monoglucosyl-1,2 distearoylglycerol + UDP  (cytoplasm)

29. Stearoyl-UDP-glucosyltransferase diglucosyl
   Monoglucosyl-1,2 distearoylglycerol + UDPglucose -> Diglucosyl-1,2 distearoylglycerol + proton + UDP  (cytoplasm)

30. stearoyl-lipoteichoic acid synthesis (n=24), linked, unsubstituted, EC 2.7.8.12
   24 CDPglycerol + Diglucosyl-1,2 distearoylglycerol <-> 24 CMP + 24 proton + Stearoyllipoteichoic acid (n=24), linked, unsubstituted  (cytoplasm)

31. Stearoyl-lipoteichoic acsd synthesis n=24 linked glucose substituted
   Stearoyllipoteichoic acid (n=24), linked, unsubstituted + 24 UDPglucose <-> 24 proton + Stearoyllipoteichoic acid (n=24), linked, glucose substituted + 24 UDP  (cytoplasm)

32. Stearoyl-lipoteichoic acid synthesis n=24 unlinked D-alanine substituted
   24 D-alanine + 24 ATP + Stearoyllipoteichoic acid (n=24), linked, unsubstituted -> 24 AMP + 24 Water + 24 Diphosphate + Stearoyllipoteichoic acid (n=24), linked, D-alanine substituted  (cytoplasm)
   Genes: C822_RS00250

33. stearoyl-lipoteichoic acid synthesis (n=24), linked, N-acetylglucosamine substituted, EC 2.7.8.-
   Stearoyllipoteichoic acid (n=24), linked, unsubstituted + 24 UDP-N-acetyl-alpha-D-glucosamine(2-) <-> 24 proton + Stearoyllipoteichoic acid (n=24), linked, N-acetyl-D-glucosamine + 24 UDP  (cytoplasm)
   Genes: C822_RS03065

34. Tetradecanoyl-CoA(myristoyl)-glycerol-3-phosphate O-acyltransferase
   Glycerol 3-phosphate + Tetradecanoyl-CoA (n-C14:0CoA) <-> 1-tetradecanoyl-sn-glycerol 3-phosphate + Coenzyme A  (cytoplasm)
   Genes: C822_RS01625 and C822_RS00415

35. anteisoheptadecanoyl-lipoteichoic acid synthesis (n=24), linked, unsubstituted, EC 2.7.8.12
   24 CDPglycerol + Diglucosyl-1,2 dianteisoheptadecanoylglycerol <-> Anteisoheptadecanoyllipoteichoic acid (n=24), linked, unsubstituted + 24 CMP + 24 proton  (cytoplasm)

36. Anteisoheptadecanoyl-lipoteichoic acid synthesis n=24 linked glucose substituted
   Anteisoheptadecanoyllipoteichoic acid (n=24), linked, unsubstituted + 24 UDPglucose <-> Anteisoheptadecanoyllipoteichoic acid (n=24), linked, glucose substituted + 24 proton + 24 UDP  (cytoplasm)

37. Anteisoheptadecanoyl-lipoteichoic acid synthesis n=24 unlinked D-alanine substituted
   Anteisoheptadecanoyllipoteichoic acid (n=24), linked, unsubstituted + 24 D-alanine + 24 ATP -> Anteisoheptadecanoyllipoteichoic acid (n=24), linked, D-alanine substituted + 24 AMP + 24 Water + 24 Diphosphate  (cytoplasm)
   Genes: C822_RS00250

38. anteisoheptadecanoyl-lipoteichoic acid synthesis (n=24), linked, N-acetylglucosamine substituted, EC 2.7.8.-
   Anteisoheptadecanoyllipoteichoic acid (n=24), linked, unsubstituted + 24 UDP-N-acetyl-alpha-D-glucosamine(2-) <-> Anteisoheptadecanoyllipoteichoic acid (n=24), linked, N-acetyl-D-glucosamine + 24 proton + 24 UDP  (cytoplasm)
   Genes: C822_RS03065

39. Myristoyl-lipoteichoic acid synthesis n=24 unlinked D-alanine substituted
   24 D-alanine + 24 ATP + Myristoyllipoteichoic acid (n=24), linked, unsubstituted -> 24 AMP + 24 Water + Myristoyllipoteichoic acid (n=24), linked, D-alanine substituted + 24 Diphosphate  (cytoplasm)
   Genes: C822_RS00250

40. Palmitoyl-lipoteichoic acid synthesis n=24 unlinked D-alanine substituted
   24 D-alanine + 24 ATP + Palmitoyllipoteichoic acid (n=24), linked, unsubstituted -> 24 AMP + 24 Water + Palmitoyllipoteichoic acid (n=24), linked, D-alanine substituted + 24 Diphosphate  (cytoplasm)
   Genes: C822_RS00250

41. Anteisopentadecanoyl-lipoteichoic acid synthesis n=24 unlinked D-alanine substituted
   Anteisopentadecanoyllipoteichoic acid (n=24), linked, unsubstituted + 24 D-alanine + 24 ATP -> Anteisopentadecanoyllipoteichoic acid (n=24), linked, D-alanine substituted + 24 AMP + 24 Water + 24 Diphosphate  (cytoplasm)
   Genes: C822_RS00250

42. Isotetradecanoyl-lipoteichoic acid synthesis n=24 unlinked D-alanine substituted
   24 D-alanine + 24 ATP + Isotetradecanoyllipoteichoic acid (n=24), linked, unsubstituted -> 24 AMP + 24 Water + Isotetradecanoyllipoteichoic acid (n=24), linked, D-alanine substituted + 24 Diphosphate  (cytoplasm)
   Genes: C822_RS00250

43. Isopentadecanoyl-lipoteichoic acid synthesis n=24 unlinked D-alanine substituted
   24 D-alanine + 24 ATP + Isopentadecanoyllipoteichoic acid (n=24), linked, unsubstituted -> 24 AMP + 24 Water + Isopentadecanoyllipoteichoic acid (n=24), linked, D-alanine substituted + 24 Diphosphate  (cytoplasm)
   Genes: C822_RS00250

44. Isohexadecanoyl-lipoteichoic acid synthesis n=24 unlinked D-alanine substituted
   24 D-alanine + 24 ATP + Isohexadecanoyllipoteichoic acid (n=24), linked, unsubstituted -> 24 AMP + 24 Water + Isohexadecanoyllipoteichoic acid (n=24), linked, D-alanine substituted + 24 Diphosphate  (cytoplasm)
   Genes: C822_RS00250

45. myristoyl-lipoteichoic acid synthesis (n=24), linked, N-acetylglucosamine substituted, EC 2.7.8.-
   Myristoyllipoteichoic acid (n=24), linked, unsubstituted + 24 UDP-N-acetyl-alpha-D-glucosamine(2-) <-> 24 proton + Myristoyllipoteichoic acid (n=24), linked, N-acetyl-D-glucosamine + 24 UDP  (cytoplasm)
   Genes: C822_RS03065

46. palmitoyl-lipoteichoic acid synthesis (n=24), linked, N-acetylglucosamine substituted, EC 2.7.8.-
   Palmitoyllipoteichoic acid (n=24), linked, unsubstituted + 24 UDP-N-acetyl-alpha-D-glucosamine(2-) <-> 24 proton + Palmitoyllipoteichoic acid (n=24), linked, N-acetyl-D-glucosamine + 24 UDP  (cytoplasm)
   Genes: C822_RS03065

47. anteisopentadecanoyl-lipoteichoic acid synthesis (n=24), linked, N-acetylglucosamine substituted, EC 2.7.8.-
   Anteisopentadecanoyllipoteichoic acid (n=24), linked, unsubstituted + 24 UDP-N-acetyl-alpha-D-glucosamine(2-) <-> Anteisopentadecanoyllipoteichoic acid (n=24), linked, N-acetyl-D-glucosamine + 24 proton + 24 UDP  (cytoplasm)
   Genes: C822_RS03065

48. isotetradecanoyl-lipoteichoic acid synthesis (n=24), linked, N-acetylglucosamine substituted, EC 2.7.8.-
   Isotetradecanoyllipoteichoic acid (n=24), linked, unsubstituted + 24 UDP-N-acetyl-alpha-D-glucosamine(2-) <-> 24 proton + Isotetradecanoyllipoteichoic acid (n=24), linked, N-acetyl-D-glucosamine + 24 UDP  (cytoplasm)
   Genes: C822_RS03065

49. isopentadecanoyl-lipoteichoic acid synthesis (n=24), linked, N-acetylglucosamine substituted, EC 2.7.8.-
   Isopentadecanoyllipoteichoic acid (n=24), linked, unsubstituted + 24 UDP-N-acetyl-alpha-D-glucosamine(2-) <-> 24 proton + Isopentadecanoyllipoteichoic acid (n=24), linked, N-acetyl-D-glucosamine + 24 UDP  (cytoplasm)
   Genes: C822_RS03065

50. isohexadecanoyl-lipoteichoic acid synthesis (n=24), linked, N-acetylglucosamine substituted, EC 2.7.8.-
   Isohexadecanoyllipoteichoic acid (n=24), linked, unsubstituted + 24 UDP-N-acetyl-alpha-D-glucosamine(2-) <-> 24 proton + Isohexadecanoyllipoteichoic acid (n=24), linked, N-acetyl-D-glucosamine + 24 UDP  (cytoplasm)
   Genes: C822_RS03065

51. UDP-N-acetylenolpyruvoylglucosamine reductase, EC 1.1.1.158
   proton + Nicotinamide adenine dinucleotide phosphate - reduced + UDP-N-acetyl-3-O-(1-carboxyvinyl)-D-glucosamine -> Nicotinamide adenine dinucleotide phosphate + UDP-N-acetylmuramate  (cytoplasm)
   Genes: C822_RS10045

52. UDP-N-acetylmuramoyl-L-alanine synthetase, EC 6.3.2.8
   L-alanine + ATP + UDP-N-acetylmuramate -> ADP + proton + hydrogenphosphate + UDP-N-acetylmuramoyl-L-alanine  (cytoplasm)
   Genes: C822_RS02425

53. UDP-N-acetylmuramoyl-L-alanyl-D-glutamate synthetase, EC 6.3.2.9
   ATP + D-Glutamate + UDP-N-acetylmuramoyl-L-alanine -> ADP + proton + hydrogenphosphate + UDP-N-acetylmuramoyl-L-alanyl-D-glutamate  (cytoplasm)
   Genes: C822_RS04225

54. UDP-N-acetylmuramoyl-L-alanyl-D-glutamyl-meso-2,6-diaminopimelate synthetase, EC 6.3.2.13
   meso-2,6-Diaminoheptanedioate + ATP + UDP-N-acetylmuramoyl-L-alanyl-D-glutamate -> ADP + proton + hydrogenphosphate + UDP-N-acetylmuramoyl-L-alanyl-D-gamma-glutamyl-meso-2,6-diaminopimelate  (cytoplasm)

55. UDP-N-acetylmuramoyl-L-alanyl-D-glutamyl-meso-2,6-diaminopimeloyl-D-alanyl-D-alanine synthetase, EC 6.3.2.15
   D-Alanyl-D-alanine + ATP + UDP-N-acetylmuramoyl-L-alanyl-D-gamma-glutamyl-meso-2,6-diaminopimelate -> ADP + proton + hydrogenphosphate + UDP-N-acetylmuramoyl-L-alanyl-D-glutamyl-meso-2,6-diaminopimeloyl-D-alanyl-D-alanine  (cytoplasm)

56. Undecaprenyl diphosphate synthase, EC 2.5.1.31
   Farnesyl diphosphate + 8 Isopentenyl diphosphate -> 8 Diphosphate + Undecaprenyl diphosphate  (cytoplasm)
   Genes: C822_RS02140

Genes: C822_RS03065, C822_RS00235, C822_RS00245, C822_RS00240, C822_RS00250, C822_RS03640, C822_RS00325, C822_RS00415, C822_RS01625, C822_RS04230, C822_RS02520, C822_RS01530, C822_RS02965, C822_RS10065, C822_RS09835, C822_RS04220, C822_RS04225, C822_RS02425, C822_RS10045, C822_RS09290, C822_RS02140